AGORA2 Escherichia coli P0301867 2: Alanine and aspartate metabolism
Organism: Escherichia coli P0301867 2
10 reactions and 14 genes.

reaction | equation | compartment | EC | gene rule | PMID
ALAR: Alanine Racemase | L-alanine <=> D-alanine | cytosol | 5.1.1.1 | 1125641.3.1372.peg or 1125641.3.4542.peg | -
ALAALA: D-alanine--D-alanine ligase (EC 6.3.2.4) | 2 D-alanine + ATP => ADP + D-Alanyl-D-alanine + H+ + phosphate | cytosol | 6.3.2.4 | - | -
DAAD: D-Amino acid dehydrogenase | D-alanine + FAD + H2O => FADH2 + Ammonium + Pyruvate | cytosol | 1.4.99.1 | ECP03018672_RS07005 | -
ARGSL: Argininosuccinate Lyase | N(omega)-(L-Arginino)succinate <=> L-arginine + Fumarate | cytosol | 4.3.2.1 | 1125641.3.1339_25.peg or 1125641.3.4028_26.peg | -
ARGSS: Argininosuccinate Synthase | L-aspartate + ATP + L-citrulline => AMP + N(omega)-(L-Arginino)succinate + H+ + Diphosphate | cytosol | 6.3.4.5 | 1125641.3.3550_23.peg | -
ASNS1: Asparagine Synthase (Glutamine-Hydrolysing) | L-aspartate + ATP + L-glutamine + H2O => AMP + L-asparagine + L-glutamate + H+ + Diphosphate | cytosol | 6.3.5.4 | 1125641.3.773_11.peg or 1125641.3.774_11.peg | -
r0127: L-Asparagine Amidohydrolase / Cyanoamino Acid Metabolism / Nitrogen Metabolism Ec:3.5.1.1 Ec:3.5.1.38 | L-asparagine + H2O => L-aspartate + Ammonium | cytosol | 3.5.1.38 | 1125641.3.1984_16.peg or 1125641.3.3200_15.peg | -
ASNS2: asparagine synthetase | L-aspartate + ATP + Ammonium => AMP + L-asparagine + H+ + Diphosphate | cytosol | 6.3.1.1 | 1125641.3.4234.peg | -
ASPT: L-aspartase | L-aspartate => Fumarate + Ammonium | cytosol | 4.3.1.1 | ECP03018672_RS23455 | -
ASPTA: Aspartate Transaminase | 2-Oxoglutarate + L-aspartate <=> L-glutamate + Oxaloacetate | cytosol | 2.6.1.1 | 1125641.3.1125.peg or 1125641.3.4872.peg | -